# Flagellar assembly - Chlamydia pecorum W73
KEGG pathway cper02040
Organism: Chlamydia pecorum W73 (Prokaryotes > Bacteria > Chlamydiota > Chlamydia)
Projected from a reference pathway through KEGG orthologs, so not all of it need apply to this organism.
Class: Cellular Processes > Cell motility

[Genes]
CPE2_0866: type III secretion system protein [K02409]
CPE2_0867: type III secretion system protein [K02411]
CPE2_0868: type III secretion system ATPase [K02412; EC 7.4.2.8]
CPE2_0040: type III secretion system protein [K02417]
CPE2_0413: type III secretion system protein [K02400]
sigA (CPE2_0958): RNA polymerase sigma factor, sigma-70 family [K03086]
rpoN (CPE2_0948): RNA polymerase factor sigma-54 [K03092]
CPE2_0414: RNA polymerase sigma factor [K02405]
